Roseburia_intestinalis (ChildrenGutMicrobialGEMs): Reactions with no subsystem (part 2 of 3)
Organism: Roseburia intestinalis
469 reactions.

- H+ + Malonyl-acyl-carrierprotein- + 10-methyl-dodecanoyl-ACP -> ACP + CO2 + 12-methyl-3-oxo-tetra-decanoyl-ACP in the cytosol. 10-methyl-dodecanoyl-ACP:malonyl-[acyl-carrier-protein] C-acyltransferase (decarboxylating) (EC 2.3.1.0), no gene assigned.
- H+ + NADPH + 12-methyl-3-oxo-tetra-decanoyl-ACP <-> NADP + 12-methyl-3-hydroxy-tetra-decanoyl-ACP in the cytosol. 12-methyl-3-oxo-tetra-decanoyl-ACP:NADP+ oxidoreductase (EC 1.1.1.0), no gene assigned.
- 12-methyl-3-hydroxy-tetra-decanoyl-ACP -> H2O + 12-methyl-trans-tetra-dec-2-enoyl-ACP in the cytosol. 12-methyl-3-hydroxy-tetra-decanoyl-ACP hydro-lyase (EC 4.2.1.0), encoded by unknown gene.
- H+ + NADH + 12-methyl-trans-tetra-dec-2-enoyl-ACP -> NAD + 12-methyl-tetra-decanoyl-ACP in the cytosol. 12-methyl-trans-tetra-dec-2-enoyl-ACP:NAD+ oxidoreductase (A-specific) (EC 1.3.1.0), encoded by unknown gene.
- H+ + Malonyl-acyl-carrierprotein- + 12-methyl-tetra-decanoyl-ACP -> ACP + CO2 + 14-methyl-3-oxo-hexa-decanoyl-ACP in the cytosol. 12-methyl-tetra-decanoyl-ACP:malonyl-[acyl-carrier-protein] C-acyltransferase (decarboxylating) (EC 2.3.1.0), no gene assigned.
- H+ + NADPH + 14-methyl-3-oxo-hexa-decanoyl-ACP <-> NADP + 14-methyl-3-hydroxy-hexa-decanoyl-ACP in the cytosol. 14-methyl-3-oxo-hexa-decanoyl-ACP:NADP+ oxidoreductase (EC 1.1.1.0), no gene assigned.
- 14-methyl-3-hydroxy-hexa-decanoyl-ACP -> H2O + 14-methyl-trans-hexa-dec-2-enoyl-ACP in the cytosol. 14-methyl-3-hydroxy-hexa-decanoyl-ACP hydro-lyase (EC 4.2.1.0), encoded by unknown gene.
- H+ + NADH + 14-methyl-trans-hexa-dec-2-enoyl-ACP -> NAD + 14-methyl-hexa-decanoyl-ACP in the cytosol. 14-methyl-trans-hexa-dec-2-enoyl-ACP:NAD+ oxidoreductase (A-specific) (EC 1.3.1.0), encoded by unknown gene.
- H+ + NADPH + 5-methyl-3-oxo-hexanoyl-ACP <-> NADP + 5-methyl-3-hydroxy-hexanoyl-ACP in the cytosol. 5-methyl-3-oxo-hexanoyl-ACP:NADP+ oxidoreductase (EC 1.1.1.0), no gene assigned.
- 5-methyl-3-hydroxy-hexanoyl-ACP -> H2O + 5-methyl-trans-hex-2-enoyl-ACP in the cytosol. 5-methyl-3-hydroxy-hexanoyl-ACP hydro-lyase (EC 4.2.1.0), encoded by unknown gene.
- H+ + NADH + 5-methyl-trans-hex-2-enoyl-ACP -> NAD + 5-methyl-hexanoyl-ACP in the cytosol. 5-methyl-trans-hex-2-enoyl-ACP:NAD+ oxidoreductase (A-specific) (EC 1.3.1.0), encoded by unknown gene.
- H+ + Malonyl-acyl-carrierprotein- + 5-methyl-hexanoyl-ACP -> ACP + CO2 + 7-methyl-3-oxo-octanoyl-ACP in the cytosol. 5-methyl-hexanoyl-ACP:malonyl-[acyl-carrier-protein] C-acyltransferase (decarboxylating) (EC 2.3.1.0), no gene assigned.
- H+ + NADPH + 7-methyl-3-oxo-octanoyl-ACP <-> NADP + 7-methyl-3-hydroxy-octanoyl-ACP in the cytosol. 7-methyl-3-oxo-octanoyl-ACP:NADP+ oxidoreductase (EC 1.1.1.0), no gene assigned.
- 7-methyl-3-hydroxy-octanoyl-ACP -> H2O + 7-methyl-trans-oct-2-enoyl-ACP in the cytosol. 7-methyl-3-hydroxy-octanoyl-ACP hydro-lyase (EC 4.2.1.0), encoded by unknown gene.
- H+ + NADH + 7-methyl-trans-oct-2-enoyl-ACP -> NAD + 7-methyl-octanoyl-ACP in the cytosol. 7-methyl-trans-oct-2-enoyl-ACP:NAD+ oxidoreductase (A-specific) (EC 1.3.1.0), encoded by unknown gene.
- H+ + Malonyl-acyl-carrierprotein- + 7-methyl-octanoyl-ACP -> ACP + CO2 + 9-methyl-3-oxo-decanoyl-ACP in the cytosol. 7-methyl-octanoyl-ACP:malonyl-[acyl-carrier-protein] C-acyltransferase (decarboxylating) (EC 2.3.1.0), no gene assigned.
- H+ + NADPH + 9-methyl-3-oxo-decanoyl-ACP <-> NADP + 9-methyl-3-hydroxy-decanoyl-ACP in the cytosol. 9-methyl-3-oxo-decanoyl-ACP:NADP+ oxidoreductase (EC 1.1.1.0), no gene assigned.
- 9-methyl-3-hydroxy-decanoyl-ACP -> H2O + 9-methyl-trans-dec-2-enoyl-ACP in the cytosol. 9-methyl-3-hydroxy-decanoyl-ACP hydro-lyase (EC 4.2.1.0), encoded by unknown gene.
- H+ + NADH + 9-methyl-trans-dec-2-enoyl-ACP -> NAD + 9-methyl-decanoyl-ACP in the cytosol. 9-methyl-trans-dec-2-enoyl-ACP:NAD+ oxidoreductase (A-specific) (EC 1.3.1.0), encoded by unknown gene.
- H+ + Malonyl-acyl-carrierprotein- + 9-methyl-decanoyl-ACP -> ACP + CO2 + 11-methyl-3-oxo-dodecanoyl-ACP in the cytosol. 9-methyl-decanoyl-ACP:malonyl-[acyl-carrier-protein] C-acyltransferase (decarboxylating) (EC 2.3.1.0), no gene assigned.
- H+ + NADPH + 11-methyl-3-oxo-dodecanoyl-ACP <-> NADP + 11-methyl-3-hydroxy-dodecanoyl-ACP in the cytosol. 11-methyl-3-oxo-dodecanoyl-ACP:NADP+ oxidoreductase (EC 1.1.1.0), no gene assigned.
- 11-methyl-3-hydroxy-dodecanoyl-ACP -> H2O + 11-methyl-trans-dodec-2-enoyl-ACP in the cytosol. 11-methyl-3-hydroxy-dodecanoyl-ACP hydro-lyase (EC 4.2.1.0), encoded by unknown gene.
- H+ + NADH + 11-methyl-trans-dodec-2-enoyl-ACP -> NAD + 11-methyl-dodecanoyl-ACP in the cytosol. 11-methyl-trans-dodec-2-enoyl-ACP:NAD+ oxidoreductase (A-specific) (EC 1.3.1.0), encoded by unknown gene.
- H+ + Malonyl-acyl-carrierprotein- + 11-methyl-dodecanoyl-ACP -> ACP + CO2 + 13-methyl-3-oxo-tetra-decanoyl-ACP in the cytosol. 11-methyl-dodecanoyl-ACP:malonyl-[acyl-carrier-protein] C-acyltransferase (decarboxylating) (EC 2.3.1.0), no gene assigned.
- H+ + NADPH + 13-methyl-3-oxo-tetra-decanoyl-ACP <-> NADP + 13-methyl-3-hydroxy-tetra-decanoyl-ACP in the cytosol. 13-methyl-3-oxo-tetra-decanoyl-ACP:NADP+ oxidoreductase (EC 1.1.1.0), no gene assigned.
- 13-methyl-3-hydroxy-tetra-decanoyl-ACP -> H2O + 13-methyl-trans-tetra-dec-2-enoyl-ACP in the cytosol. 13-methyl-3-hydroxy-tetra-decanoyl-ACP hydro-lyase (EC 4.2.1.0), encoded by unknown gene.
- H+ + NADH + 13-methyl-trans-tetra-dec-2-enoyl-ACP -> NAD + 13-methyl-tetra-decanoyl-ACP in the cytosol. 13-methyl-trans-tetra-dec-2-enoyl-ACP:NAD+ oxidoreductase (A-specific) (EC 1.3.1.0), encoded by unknown gene.
- H+ + Malonyl-acyl-carrierprotein- + 13-methyl-tetra-decanoyl-ACP -> ACP + CO2 + 15-methyl-3-oxo-hexa-decanoyl-ACP in the cytosol. 13-methyl-tetra-decanoyl-ACP:malonyl-[acyl-carrier-protein] C-acyltransferase (decarboxylating) (EC 2.3.1.0), no gene assigned.
- H+ + NADPH + 15-methyl-3-oxo-hexa-decanoyl-ACP <-> NADP + 15-methyl-3-hydroxy-hexa-decanoyl-ACP in the cytosol. 15-methyl-3-oxo-hexa-decanoyl-ACP:NADP+ oxidoreductase (EC 1.1.1.0), no gene assigned.
- 15-methyl-3-hydroxy-hexa-decanoyl-ACP -> H2O + 15-methyl-trans-hexa-dec-2-enoyl-ACP in the cytosol. 15-methyl-3-hydroxy-hexa-decanoyl-ACP hydro-lyase (EC 4.2.1.0), encoded by unknown gene.
- H+ + NADH + 15-methyl-trans-hexa-dec-2-enoyl-ACP -> NAD + 15-methyl-hexa-decanoyl-ACP in the cytosol. 15-methyl-trans-hexa-dec-2-enoyl-ACP:NAD+ oxidoreductase (A-specific) (EC 1.3.1.0), encoded by unknown gene.
- 1-octadec-11-enoyl-sn-glycerol 3-phosphate + Octadecenoyl-ACP -> ACP + 1,2-dioctadec-11-enoyl-sn-glycerol 3-phosphate in the cytosol. 1-octadec-7-enoyl-sn-glycerol 3-phosphate O-acyltransferase (n-C18:1) (EC 2.3.1.51), no gene assigned.
- CTP + 1,2-dioctadec-11-enoyl-sn-glycerol 3-phosphate <-> PPi + CDP-1,2-dioctadec-11-enoylglycerol in the cytosol. CDP-diacylglycerol synthetase (n-C18:1) (EC 2.7.7.41), no gene assigned.
- Glycerol-3-phosphate + CDP-1,2-dioctadecanoylglycerol <-> CMP + Phosphatidylglycerophosphate dioctadecanoyl in the cytosol. Phosphatidylglycerol synthase (n-C18:0) (EC 2.7.8.5), no gene assigned.
- H2O + Phosphatidylglycerophosphate dioctadecanoyl -> H+ + Phosphate + Phosphatidylglycerol dioctadecanoyl in the cytosol. phosphatidylglycerol phosphate phosphatase (n-C18:0) (EC 3.1.3.27), no gene assigned.
- Glycerol-3-phosphate + Myristoyl-ACP -> ACP + 1-tetradecanoyl-sn-glycerol 3-phosphate in the cytosol. glycerol-3-phosphate acyltransferase (C14:0) (EC 2.3.1.15), no gene assigned.
- 1-tetradecanoyl-sn-glycerol 3-phosphate + Myristoyl-ACP -> ACP + 1,2-ditetradecanoyl-sn-glycerol 3-phosphate in the cytosol. 1-tetradecanoyl-sn-glycerol 3-phosphate O-acyltransferase (n-C14:0) (EC 2.3.1.51), no gene assigned.
- H2O + 2-tetradecanoyl-sn-glycerol 3-phosphate <-> H+ + Glycerol-3-phosphate + Myristic acid in the cytosol. Lysophospholipase L2 (2-acylglycerophosphotidate, n-C14:0) (EC 3.1.1.5), no gene assigned.
- Glycerol-3-phosphate + CDP-1,2-didodecanoylglycerol <-> CMP + Phosphatidylglycerophosphate didodecanoyl in the cytosol. Phosphatidylglycerol synthase (n-C12:0) (EC 2.7.8.5), no gene assigned.
- H2O + Phosphatidylglycerophosphate didodecanoyl -> H+ + Phosphate + Phosphatidylglycerol didodecanoyl in the cytosol. phosphatidylglycerol phosphate phosphatase (n-C14:0) (EC 3.1.3.27), no gene assigned.
- H2O + 1-dodecanoyl-sn-glycerol 3-phosphate <-> H+ + Glycerol-3-phosphate + ddca in the cytosol. Lysophospholipase L1 (2-acylglycerophosphotidate, n-C12:0) (periplasm) (EC 3.1.1.5), no gene assigned.
- H2O + 2-hexadecanoyl-sn-glycerol 3-phosphate <-> H+ + Glycerol-3-phosphate + Palmitate in the cytosol. Lysophospholipase L2 (2-acylglycerophosphotidate, n-C16:0) (EC 3.1.1.5), no gene assigned.
- Glycerol-3-phosphate + Tetradecenoyl-ACP -> ACP + 1-tetradec-7-enoyl-sn-glycerol 3-phosphate in the cytosol. glycerol-3-phosphate acyltransferase (C14:1) (EC 2.3.1.15), no gene assigned.
- Tetradecenoyl-ACP + 1-tetradec-7-enoyl-sn-glycerol 3-phosphate -> ACP + 1,2-ditetradec-7-enoyl-sn-glycerol 3-phosphate in the cytosol. 1-tetradec-7-enoyl-sn-glycerol 3-phosphate O-acyltransferase (n-C14:1) (EC 2.3.1.51), no gene assigned.
- CTP + 1,2-ditetradec-7-enoyl-sn-glycerol 3-phosphate <-> PPi + CDP-1,2-ditetradec-7-enoylglycerol in the cytosol. CDP-diacylglycerol synthetase (n-C14:1) (EC 2.7.7.41), no gene assigned.
- H2O + 1-tetradec-7-enoyl-sn-glycerol 3-phosphate -> H+ + Glycerol-3-phosphate + tetradecenoate in the cytosol. Lysophospholipase L1 (2-acylglycerophosphotidate, n-C14:1) (periplasm) (EC 3.1.1.5), no gene assigned.
- Glycerol-3-phosphate + Dodecanoyl-ACP -> ACP + 1-dodecanoyl-sn-glycerol 3-phosphate in the cytosol. glycerol-3-phosphate acyltransferase (C12:0) (EC 2.3.1.15), no gene assigned.
- 1-dodecanoyl-sn-glycerol 3-phosphate + Dodecanoyl-ACP -> ACP + 1,2-didodecanoyl-sn-glycerol 3-phosphate in the cytosol. 1-tetradecanoyl-sn-glycerol 3-phosphate O-acyltransferase (n-C12:0) (EC 2.3.1.51), no gene assigned.
- CTP + 1,2-didodecanoyl-sn-glycerol 3-phosphate <-> PPi + CDP-1,2-didodecanoylglycerol in the cytosol. CDP-diacylglycerol synthetase (n-C12:0) (EC 2.7.7.41), no gene assigned.
- Glycerol-3-phosphate + CDP-1,2-dihexadec-9-enoylglycerol <-> CMP + Phosphatidylglycerophosphate dihexadec-9-enoyl in the cytosol. Phosphatidylglycerol synthase (n-C16:1) (EC 2.7.8.5), no gene assigned.
- H2O + Phosphatidylglycerophosphate dihexadec-9-enoyl -> H+ + Phosphate + Phosphatidylglycerol dihexadec-9-enoyl in the cytosol. phosphatidylglycerol phosphate phosphatase (n-C16:1) (EC 3.1.3.27), no gene assigned.
- Glycerol-3-phosphate + Hexadecenoyl-ACP -> 1-hexadec-9-enoyl-sn-glycerol 3-phosphate + ACP in the cytosol. glycerol-3-phosphate acyltransferase (C16:1) (EC 2.3.1.15), no gene assigned.
- 1-hexadec-9-enoyl-sn-glycerol 3-phosphate + Hexadecenoyl-ACP -> ACP + 1,2-dihexadec-9-enoyl-sn-glycerol 3-phosphate in the cytosol. 1-hexadec-7-enoyl-sn-glycerol 3-phosphate O-acyltransferase (n-C16:1) (EC 2.3.1.51), no gene assigned.
- CTP + 1,2-dihexadec-9-enoyl-sn-glycerol 3-phosphate <-> PPi + CDP-1,2-dihexadec-9-enoylglycerol in the cytosol. CDP-diacylglycerol synthetase (n-C16:1) (EC 2.7.7.41), no gene assigned.
- H2O + 1-Acyl-sn-glycero-3-phosphoethanolamine tetradec-7-enoyl <-> H+ + Glycerophosphoethanolamine + tetradecenoate in the cytosol. Lysophospholipase L1 (2-acylglycerophosphoethanolamine, n-C14:1) (periplasm) (EC 3.1.1.5), no gene assigned.
- H2O + 1-Acyl-sn-glycero-3-phosphoethanolamine hexadec-9-enoyl <-> H+ + hexadecenoate + Glycerophosphoethanolamine in the cytosol. Lysophospholipase L1 (2-acylglycerophosphoethanolamine, n-C16:1) (periplasm) (EC 3.1.1.5), no gene assigned.
- H2O + L-2-Lysophosphatidylethanolamine <-> H+ + octadecenoate + Glycerophosphoethanolamine in the cytosol. Lysophospholipase L1 (2-acylglycerophosphoethanolamine, n-C18:1) (periplasm) (EC 3.1.1.5), no gene assigned.
- H2O + 2-Acyl-sn-glycero-3-phosphoethanolamine octadec-11-enoyl <-> H+ + octadecenoate + Glycerophosphoethanolamine in the cytosol. Lysophospholipase L2 (2-acylglycerophosphoethanolamine, n-C18:1) (EC 3.1.1.5), no gene assigned.
- H2O + 1-Acyl-sn-glycero-3-phosphoethanolamine dodecanoyl <-> H+ + Glycerophosphoethanolamine + ddca in the cytosol. Lysophospholipase L1 (2-acylglycerophosphoethanolamine, n-C12:0) (periplasm) (EC 3.1.1.5), no gene assigned.
- H+ + H2O + L-2-Lysophosphatidylethanolamine <-> Glycerophosphoethanolamine + ocdca in the cytosol. Lysophospholipase L1 (2-acylglycerophosphoethanolamine, n-C18:0) (periplasm) (EC 3.1.1.5), no gene assigned.
- H2O + 1-Acyl-sn-glycero-3-phosphoethanolamine hexadecanoyl <-> H+ + Glycerophosphoethanolamine + Palmitate in the cytosol. Lysophospholipase L1 (2-acylglycerophosphoethanolamine, n-C16:0) (periplasm) (EC 3.1.1.5), no gene assigned.
- H2O + 2-Acyl-sn-glycero-3-phosphoethanolamine (n-C16:0) <-> H+ + Glycerophosphoethanolamine + Palmitate in the cytosol. Lysophospholipase L2 (2-acylglycerophosphoethanolamine, n-C16:0) (EC 3.1.1.5), no gene assigned.
- H2O + 2-Acyl-sn-glycero-3-phosphoglycerol hexadecanoyl <-> H+ + Glycerophosphoglycerol + Palmitate in the cytosol. Lysophospholipase L2 (2-acylglycerophosphoglycerol, n-C16:0) (EC 3.1.1.5), no gene assigned.
- H2O + 1-Acyl-sn-glycero-3-phosphoglycerol hexadecanoyl <-> H+ + Glycerophosphoglycerol + Palmitate in the cytosol. Lysophospholipase L1 (2-acylglycerophosphoglycerol, n-C16:0) (periplasm) (EC 3.1.1.5), no gene assigned.
- H2O + 1-Acyl-sn-glycero-3-phosphoglycerol octadecanoyl <-> H+ + Glycerophosphoglycerol + ocdca in the cytosol. Lysophospholipase L1 (2-acylglycerophosphoglycerol, n-C18:0) (periplasm) (EC 3.1.1.5), no gene assigned.
- H2O + 2-Acyl-sn-glycero-3-phosphoglycerol octadecanoyl <-> H+ + Glycerophosphoglycerol + ocdca in the cytosol. Lysophospholipase L2 (2-acylglycerophosphoglycerol, n-C18:0) (EC 3.1.1.5), no gene assigned.
- H+ + ATP + CoA + ocdca -> PPi + AMP + strcoa in the cytosol. fatty-acid--CoA ligase (octadecanoate) (EC 6.2.1.3), no gene assigned.
- 1-octadecanoyl-sn-glycerol 3-phosphate + strcoa -> CoA + 1,2-dioctadecanoyl-sn-glycerol 3-phosphate in the cytosol. stearoyl-1-acylglycerol-3-phosphate O-acyltransferase (EC 2.3.1.51), no gene assigned.
- CTP + 1,2-dioctadecanoyl-sn-glycerol 3-phosphate <-> PPi + CDP-1,2-dioctadecanoylglycerol in the cytosol. CDP-diacylglycerol synthetase (n-C18:0) (EC 2.7.7.41), no gene assigned.
- ADP + 1,2-dioctadecanoyl-sn-glycerol 3-phosphate -> ATP + 1,2-Diacyl-sn-glycerol dioctadecanoyl in the cytosol. diacylglycerol kinase (n-C18:0) (EC 2.7.1.107), encoded by unknown gene.
- UDP-glucose + 1,2-Diacyl-sn-glycerol dioctadecanoyl <-> UDP + Monoglucosyl-1,2 distearoylglycerol in the cytosol. stearoyl-UDP-glucosyltransferase (monoglucosyl), no gene assigned.
- UDP-glucose + Monoglucosyl-1,2 distearoylglycerol <-> UDP + Diglucosyl-1,2 distearoylglycerol in the cytosol. stearoyl-UDP-glucosyltransferase (diglucosyl), no gene assigned.
- Diglucosyl-1,2 distearoylglycerol + 24 CDPglycerol -> 24 CMP + Stearoyllipoteichoic acid (n=24), linked, unsubstituted in the cytosol. stearoyl-lipoteichoic acid synthesis (n=24), linked, unsubstituted (EC 2.7.8.12), encoded by unknown gene.
- 24 UDP-glucose + Stearoyllipoteichoic acid (n=24), linked, unsubstituted -> 24 UDP + Stearoyllipoteichoic acid (n=24), linked, glucose substituted in the cytosol. stearoyl-lipoteichoic acid synthesis (n=24), linked, glucose substituted (EC 2.4.1.52), encoded by unknown gene.
- 24 ATP + 24 D-Alanine + Stearoyllipoteichoic acid (n=24), linked, unsubstituted -> 24 PPi + 24 AMP + Stearoyllipoteichoic acid (n=24), linked, D-alanine substituted in the cytosol. stearoyl-lipoteichoic acid synthesis (n=24), unlinked, D-alanine substituted, encoded by unknown gene.
- 24 UDP-N-acetylglucosamine + Stearoyllipoteichoic acid (n=24), linked, unsubstituted -> 24 UDP + Stearoyllipoteichoic acid (n=24), linked, N-acetyl-D-glucosamine in the cytosol. stearoyl-lipoteichoic acid synthesis (n=24), linked, N-acetylglucosamine substituted (EC 2.7.8.-), encoded by unknown gene.
- H2O + 2-Acyl-sn-glycero-3-phosphoethanolamine (n-C18:0) <-> H+ + Glycerophosphoethanolamine + ocdca in the cytosol. Lysophospholipase L2 (2-acylglycerophosphoethanolamine, n-C18:0) (EC 3.1.1.5), no gene assigned.
- H2O + 2-Acyl-sn-glycero-3-phosphoethanolamine dodecanoyl <-> H+ + Glycerophosphoethanolamine + ddca in the cytosol. Lysophospholipase L2 (2-acylglycerophosphoethanolamine, n-C12:0) (EC 3.1.1.5), no gene assigned.
- H2O + 2-Acyl-sn-glycero-3-phosphoethanolamine hexadec-9-enoyl <-> H+ + hexadecenoate + Glycerophosphoethanolamine in the cytosol. Lysophospholipase L2 (2-acylglycerophosphoethanolamine, n-C16:1) (EC 3.1.1.5), no gene assigned.
- H2O + 1-Acyl-sn-glycero-3-phosphoethanolamine tetradecanoyl <-> H+ + Glycerophosphoethanolamine + Myristic acid in the cytosol. Lysophospholipase L1 (2-acylglycerophosphoethanolamine, n-C14:0) (periplasm) (EC 3.1.1.5), no gene assigned.
- H2O + 2-Acyl-sn-glycero-3-phosphoethanolamine tetradecanoyl <-> H+ + Glycerophosphoethanolamine + Myristic acid in the cytosol. Lysophospholipase L2 (2-acylglycerophosphoethanolamine, n-C14:0) (EC 3.1.1.5), no gene assigned.
- H+ + ATP + CoA + Myristic acid -> PPi + AMP + Myristoyl-CoA in the cytosol. fatty-acid--CoA ligase (tetradecanoate) (EC 6.2.1.3), no gene assigned.
- H2O + 1-Acyl-sn-glycero-3-phosphoglycerol tetradecanoyl <-> H+ + Glycerophosphoglycerol + Myristic acid in the cytosol. Lysophospholipase L1 (2-acylglycerophosphoglycerol, n-C14:0) (periplasm) (EC 3.1.1.5), no gene assigned.
- H2O + 1-Acyl-sn-glycero-3-phosphoglycerol dodecanoyl <-> H+ + Glycerophosphoglycerol + ddca in the cytosol. Lysophospholipase L1 (2-acylglycerophosphoglycerol, n-C12:0) (periplasm) (EC 3.1.1.5), no gene assigned.
- H2O + 2-Acyl-sn-glycero-3-phosphoglycerol dodecanoyl <-> H+ + Glycerophosphoglycerol + ddca in the cytosol. Lysophospholipase L2 (2-acylglycerophosphoglycerol, n-C12:0) (EC 3.1.1.5), no gene assigned.
- H2O + 2-Acyl-sn-glycero-3-phosphoglycerol hexadec-9-enoyl <-> H+ + Glycerophosphoglycerol + hexadecenoate in the cytosol. Lysophospholipase L2 (2-acylglycerophosphoglycerol, n-C16:1) (EC 3.1.1.5), no gene assigned.
- H2O + 2-Acyl-sn-glycero-3-phosphoglycerol tetradecanoyl <-> H+ + Glycerophosphoglycerol + Myristic acid in the cytosol. Lysophospholipase L2 (2-acylglycerophosphoglycerol, n-C14:0) (EC 3.1.1.5), no gene assigned.
- H+ + ATP + CoA + hexadecenoate -> PPi + AMP + Hexadecenoyl-CoA in the cytosol. fatty-acid--CoA ligase (hexadecenoate), peroxisomal (EC 6.2.1.3), no gene assigned.
- H+ + ocdca + 2-Acyl-sn-glycero-3-phosphoethanolamine (n-C18:0) -> H2O + phosphatidylethanolamine dioctadecanoyl in the cytosol. Phospholipase A1 (phosphatidylethanolamine, n-C18:0) (periplasm) (EC 3.1.1.32), encoded by unknown gene.
- H+ + ATP + CoA + octadecenoate -> PPi + AMP + Octadecenoyl-CoA in the cytosol. fatty-acid--CoA ligase (octadecenoate) (EC 6.2.1.3), no gene assigned.
- 8 CoA + 8 H2O + 8 NAD + 7 O2 + Octadecenoyl-CoA -> 8 H+ + 9 Acetyl-CoA + 8 NADH + 7 H2O2 in the cytosol. Fatty acid oxidation (double bond on odd num. carbon), peroxisomal, encoded by unknown gene.
- Acetyl-CoA + Carboxybiotin-carboxyl-carrier protein -> Malonyl-CoA + Holo-[carboxylase] in the cytosol. Acetyl-CoA:carbon-dioxide ligase (ADP-forming) (EC 6.4.1.2), no gene assigned. KEGG R04386.
- ATP + Holo-[carboxylase] + H2CO3 <-> H+ + ADP + Phosphate + Carboxybiotin-carboxyl-carrier protein in the cytosol. biotin-carboxyl-carrier-protein:carbon-dioxide ligase (ADP-forming) (EC 6.3.4.14), no gene assigned. KEGG R04385.
- H+ + Acetyl-CoA + CO2 + Reducedferredoxin <-> CoA + Pyruvate + Oxidizedferredoxin in the cytosol. rxn05938 (EC 1.2.7.1), no gene assigned.
- Phosphoenolpyruvate [cytosol] + Dulcose [extracellular] <-> Pyruvate [cytosol] + Galactitol 1-phosphate [cytosol]. Galactitol transport via PEP:Pyr PTS, no gene assigned.
- Phosphoenolpyruvate [cytosol] + D-Glucose [extracellular] <-> Pyruvate [cytosol] + D-glucose-6-phosphate [cytosol]. Glucose-phosphotransferase (PTS) system, no gene assigned.
- Phosphoenolpyruvate [cytosol] + D-Fructose [extracellular] <-> Pyruvate [cytosol] + D-fructose-1-phosphate [cytosol]. D-fructose transport via PEP:Pyr PTS, no gene assigned.
- Phosphoenolpyruvate [cytosol] + Salicin [extracellular] <-> Pyruvate [cytosol] + Salicin-6P [cytosol]. salicin transport via PEP:Pyr PTS, no gene assigned.
- Phosphoenolpyruvate [cytosol] + D-Mannitol [extracellular] <-> Pyruvate [cytosol] + D-mannitol-1-phosphate [cytosol]. mannitol transport via PEP:Pyr PTS, no gene assigned.
- Phosphoenolpyruvate [cytosol] + Sorbitol [extracellular] <-> Pyruvate [cytosol] + Sorbitol 6-phosphate [cytosol]. D-sorbitol transport via PEP:Pyr PTS, no gene assigned.
- Phosphoenolpyruvate [cytosol] + GLUM [extracellular] <-> Pyruvate [cytosol] + D-Glucosamine phosphate [cytosol]. D-glucosamine transport via PEP:Pyr PTS, no gene assigned.
- ALCTT + TPP <-> Pyruvate + 2-Hydroxyethyl-ThPP in the cytosol. 2-Acetolactate pyruvate-lyase (carboxylating) (EC 2.2.1.6), no gene assigned. KEGG R03050.
- Phosphoenolpyruvate [cytosol] + N-Acetyl-D-glucosamine [extracellular] <-> Pyruvate [cytosol] + N-Acetyl-D-glucosamine 6-phosphate [cytosol]. N-Acetyl-D-glucosamine transport via PEP:Pyr PTS, no gene assigned.
- Phosphoenolpyruvate [cytosol] + TRHL [extracellular] <-> Pyruvate [cytosol] + Trehalose 6-phosphate [cytosol]. trehalose transport via PEP:Pyr PTS (EC 2.7.1.69), no gene assigned.
- Phosphoenolpyruvate [cytosol] + D-Mannose [extracellular] <-> Pyruvate [cytosol] + D-mannose-6-phosphate [cytosol]. D-mannose transport via PEP:Pyr PTS, no gene assigned.
- Phosphoenolpyruvate [cytosol] + Sucrose [extracellular] <-> Pyruvate [cytosol] + 6-Phosphosucrose [cytosol]. sucrose transport via PEP:Pyr PTS, no gene assigned.
- Phosphoenolpyruvate [cytosol] + Maltose [extracellular] <-> Pyruvate [cytosol] + maltose-6-phosphate [cytosol]. maltose transport via PEP:Pyr PTS, no gene assigned.
- Phosphoenolpyruvate [cytosol] + Ursin [extracellular] <-> Pyruvate [cytosol] + Arbutin-6P [cytosol]. arbutin transport via PEP:Pyr PTS, no gene assigned.
- D-mannose-6-phosphate <-> D-fructose-6-phosphate in the cytosol. D-Mannose-6-phosphate ketol-isomerase (EC 5.3.1.8), no gene assigned. KEGG R00772.
- D-glucose-6-phosphate <-> D-fructose-6-phosphate in the cytosol. D-Glucose-6-phosphate ketol-isomerase (EC 5.3.1.9), no gene assigned. KEGG R00771.
- ATP + D-Fructose <-> ADP + D-fructose-6-phosphate in the cytosol. ATP:D-fructose 6-phosphotransferase (EC 2.7.1.1), no gene assigned. KEGG R00760.
- 2-Oxobutyrate + 2-Hydroxyethyl-ThPP <-> 2-Aceto-2-hydroxybutanoate + TPP in the cytosol. (S)-2-Aceto-2-hydroxybutanoate pyruvate-lyase (carboxylating) (EC 2.2.1.6), no gene assigned. KEGG R04673.
- 3 H2O + H2S + 3 Oxidizedferredoxin -> 7 H+ + Sulfite + 3 Reducedferredoxin in the cytosol. Hydrogen-sulfide:ferredoxin oxidoreductase (EC 1.8.7.1), encoded by unknown gene.
- 9 CoA + octadecenoate + 7 H2O + 15 NADP + 8 CO2 -> 22 H+ + Acetyl-CoA + 15 NADPH + 8 Malonyl-CoA in the cytosol. b-ketoacyl synthetase (n-C18:1) (EC 2.3.1.41), encoded by unknown gene.
- Octadecanoyl-ACP + 1-octadecanoyl-sn-glycerol 3-phosphate -> ACP + 1,2-dioctadecanoyl-sn-glycerol 3-phosphate in the cytosol. 1-octadecanoyl-sn-glycerol 3-phosphate O-acyltransferase (n-C18:0) (EC 2.3.1.51), no gene assigned.
- 1-hexadecanoyl-sn-glycerol 3-phosphate + Palmitoyl-ACP -> ACP + 1,2-dihexadecanoyl-sn-glycerol 3-phosphate in the cytosol. 1-hexadecanoyl-sn-glycerol 3-phosphate O-acyltransferase (n-C16:0) (EC 2.3.1.51), no gene assigned.
- H+ + NADPH + 4-methyl-3-oxo-pentanoyl-ACP <-> NADP + 4-methyl-3-hydroxy-pentanoyl-ACP in the cytosol. 4-methyl-3-oxo-pentanoyl-ACP:NADP+ oxidoreductase (EC 1.1.1.0), no gene assigned.
- ATP [cytosol] + H2O [cytosol] + met-L-ala-L [extracellular] -> H+ [cytosol] + ADP [cytosol] + met-L-ala-L [cytosol] + Phosphate [cytosol]. Dipeptide transport via ABC system (met-ala) (EC 3.A.1.5.-), no gene assigned.
- H+ + H2O + met-L-ala-L <-> L-Methionine + L-Alanine in the cytosol. aminopeptidase, no gene assigned.
- H2O + ala-L-Thr-L <-> L-Threonine + L-Alanine in the cytosol. aminopeptidase, no gene assigned.
- H2O + ala-L-glu-L <-> L-Alanine + L-Glutamate in the cytosol. aminopeptidase, no gene assigned.
- Na+ [extracellular] + L-Glutamate [extracellular] <-> Na+ [cytosol] + L-Glutamate [cytosol]. GLUt4i, no gene assigned.
- H2O + gly-glu-L <-> Glycine + L-Glutamate in the cytosol. aminopeptidase, no gene assigned.
- 2 ATP + H2O + 2 L-Glutamine + Hydrogenobyrinate <-> PPi + 2 ADP + 2 L-Glutamate + Hydrogenobyrinate diamide in the cytosol. Hydrogenobyrinate  <=> Hydrogenobyrinate a,c diamide, no gene assigned.
- 2-Oxoglutarate + 4-Hydroxy-L-glutamate <-> L-Glutamate + 4-Hydroxy-2-oxoglutarate in the cytosol. 4-Hydroxy-L-glutamate:2-oxoglutarate aminotransferase (EC 2.6.1.1), no gene assigned. KEGG R03266.
- ATP + L-Glutamate + 10-Formyltetrahydrofolate -> H+ + ADP + Phosphate + 10-Formyl-THF-L-glutamate in the cytosol. 10-Formyltetrahydrofolate:L-glutamate ligase (ADP-forming) (EC 6.3.2.12), no gene assigned. KEGG R01654.
- H2O + gly-asp-L <-> Glycine + L-Aspartate in the cytosol. aminopeptidase (EC 3.4.13.18), no gene assigned.
- H2O + Gly-Cys <-> Glycine + L-Cysteine in the cytosol. Gly-Cys aminopeptidase (EC 3.4.11.2), no gene assigned.
- H2O + gly-asn-L <-> Glycine + L-Asparagine in the cytosol. aminopeptidase, no gene assigned.
- H2O + Gly-Leu <-> Glycine + L-Leucine in the cytosol. Gly-Leu aminopeptidase (EC 3.4.11.2), no gene assigned.
- H2O + L-alanylglycine <-> Glycine + L-Alanine in the cytosol. aminopeptidase (EC 3.4.13.18), no gene assigned.
- H2O + Gly-Gln <-> Glycine + L-Glutamine in the cytosol. aminopeptidase (EC 3.4.13.18), no gene assigned.
- H2O + Gly-Phe <-> Glycine + L-Phenylalanine in the cytosol. Gly-Phe aminopeptidase (EC 3.4.11.2), no gene assigned.
- H2O + Gly-Tyr <-> Glycine + L-Tyrosine in the cytosol. Gly-Try aminopeptidase (EC 3.4.11.2), no gene assigned.
- H2O + Gly-Met <-> Glycine + L-Methionine in the cytosol. aminopeptidase (EC 3.4.13.18), no gene assigned.
- ATP + L-Cysteine + 1-deoxy-D-xylulose5-phosphate + L-Tyrosine -> PPi + H2O + L-Alanine + CO2 + 4-Hydroxy-benzylalcohol + AMP + 4-Methyl-5--2-phosphoethyl-thiazole in the cytosol. thiazole phosphate synthesis, no gene assigned.
- H2O + ala-L-asp-L <-> L-Alanine + L-Aspartate in the cytosol. aminopeptidase (EC 3.4.13.18), no gene assigned.
- H2O + Ala-His <-> L-Alanine + L-Histidine in the cytosol. aminopeptidase (EC 3.4.13.18), no gene assigned.
- H2O + Ala-Gln <-> L-Alanine + L-Glutamine in the cytosol. aminopeptidase (EC 3.4.13.18), no gene assigned.
- Glyceraldehyde3-phosphate + L-Glutamine + D-Ribulose5-phosphate -> 2 H+ + 3 H2O + Phosphate + L-Glutamate + Pyridoxal phosphate in the cytosol. rxn05144, no gene assigned.
- NAD + 4-Hydroxy-benzylalcohol -> H+ + NADH + p-Hydroxybenzaldehyde in the cytosol. 4-hydroxy-benzyl-alcohol dehydrogenase, encoded by unknown gene.
- H+ [extracellular] + L-Leucine [extracellular] <-> H+ [cytosol] + L-Leucine [cytosol]. Branched chain amino acid:H+ symporter (Leucine), no gene assigned.
- Cystathionine + Succinate <-> L-Cysteine + O-Succinyl-L-homoserine in the cytosol. O-Succinyl-L-homoserine succinate-lyase (adding cysteine) (EC 2.5.1.48), no gene assigned. KEGG R02508.
- ATP [cytosol] + H2O [cytosol] + L-Valine [extracellular] -> H+ [cytosol] + ADP [cytosol] + Phosphate [cytosol] + L-Valine [cytosol]. L-Valine-ABC transport (EC 3.6.3.22), no gene assigned.
- L-Valine [extracellular] + H+ [extracellular] <-> H+ [cytosol] + L-Valine [cytosol]. L-valine transport in via proton symport, no gene assigned.
- ATP [cytosol] + H2O [cytosol] + Ala-Leu [extracellular] -> H+ [cytosol] + ADP [cytosol] + Phosphate [cytosol] + Ala-Leu [cytosol]. Dipeptide transport via ABC system (ala-leu) (EC 3.6.3.23), no gene assigned.
- H2O + Ala-Leu -> L-Alanine + L-Leucine in the cytosol. aminopeptidase (EC 3.4.13.18), no gene assigned.
- ATP [cytosol] + H2O [cytosol] + Thyminose [extracellular] -> H+ [cytosol] + ADP [cytosol] + Phosphate [cytosol] + Thyminose [cytosol]. Deoxyribose transport via ABC system (EC 3.6.3.17), no gene assigned.
- ATP [cytosol] + H2O [cytosol] + Gly-Cys [extracellular] -> ADP [cytosol] + Phosphate [cytosol] + Gly-Cys [cytosol]. Gly-Cys ABC transporters (EC 3.A.1.5.-), no gene assigned.
- ATP [cytosol] + H2O [cytosol] + L-methionine R-oxide [extracellular] -> H+ [cytosol] + ADP [cytosol] + Phosphate [cytosol] + L-methionine R-oxide [cytosol]. L-methionine R-oxide transport via ABC system, no gene assigned.
- ATP [cytosol] + H2O [cytosol] + fe3 [extracellular] + 2 Citrate [extracellular] -> H+ [cytosol] + ADP [cytosol] + Phosphate [cytosol] + fe3 [cytosol] + 2 Citrate [cytosol]. iron (III) dicitrate transport via ABC system, no gene assigned.
- Citrate <-> Acetate + Oxaloacetate in the cytosol. Citrate oxaloacetate-lyase ((pro-3S)-CH2COO- -->acetate) (EC 4.1.3.6), no gene assigned. KEGG R00362.
- 2 Isobutyryl-CoA + O2 -> 2 H2O + 2 Methacrylyl-CoA in the cytosol. 2-Methylpropanoyl-CoA:oxygen 2,3-oxidoreductase (EC 1.3.99.2), no gene assigned.
- ATP [cytosol] + H2O [cytosol] + Vitamin B12 [extracellular] -> H+ [cytosol] + ADP [cytosol] + Phosphate [cytosol] + Vitamin B12 [cytosol]. Vitamin ABC transport, no gene assigned.
- UDP-glucose + 1,2-Diisohexadecanoyl-sn-glycerol <-> UDP + Monoglucosyl-1,2 diisohexadecanoylglycerol in the cytosol. isohexadecanoyl-UDP-glucosyltransferase (monoglucosyl), no gene assigned.
- UDP-glucose + Monoglucosyl-1,2 diisohexadecanoylglycerol <-> UDP + Diglucosyl-1,2 diisohexadecanoylglycerol in the cytosol. isohexadecanoyl-UDP-glucosyltransferase (diglucosyl), no gene assigned.
- ATP [cytosol] + H2O [cytosol] + Phosphate [extracellular] <-> H+ [cytosol] + ADP [cytosol] + 2 Phosphate [cytosol]. Orthophosphate-ABC transport (EC 3.6.3.27), no gene assigned.
- H+ + hexadecanoyl-acp + Malonyl-acyl-carrierprotein- -> ACP + CO2 + 3-Oxooctodecanoyl-ACP in the cytosol. 3-Oxooctodecanoyl-ACP:malonyl-[acyl-carrier-protein] C-acyltransferase (decarboxylating) (EC 2.3.1.0), no gene assigned.
- H+ + NADPH + 3-Oxooctodecanoyl-ACP <-> NADP + 3-Hydroxyoctodecanoyl-ACP in the cytosol. 3-Hydroxyoctodecanoyl-ACP:NADP+ oxidoreductase (EC 1.1.1.0), no gene assigned.
- UDP-glucose + 1,2-Diacyl-sn-glycerol ditetradecanoyl <-> UDP + Monoglucosyl-1,2 dimyristoylglycerol in the cytosol. myristoyl-UDP-glucosyltransferase (monoglucosyl), no gene assigned.
- UDP-glucose + Monoglucosyl-1,2 dimyristoylglycerol <-> UDP + Diglucosyl-1,2 dimyristoylglycerol in the cytosol. myristoyl-UDP-glucosyltransferase (diglucosyl), no gene assigned.